phospholipid biosynthesis (CL(18:1(9Z)/16:0/18:1(9Z)/19:0cycv8c)) (PW001597)

Organism: Escherichia coli K-12 MG1655
Source: ECMDB

Proteins:
1-acyl-sn-glycerol-3-phosphate acyltransferase (plsC, b3018, P26647); Acyl carrier protein (acpP, b1094, P0A6A8); CDP-diacylglycerol--glycerol-3-phosphate 3-phosphatidyltransferase (pgsA, b1912, P0ABF8); CDP-diacylglycerol--serine O-phosphatidyltransferase (pssA, b2585, P23830); Cardiolipin synthase C (clsC, b1046, P75919); Glycerol-3-phosphate acyltransferase (plsB, b4041, P0A7A7); Glycerol-3-phosphate dehydrogenase [NAD(P)+] (gpsA, b3608, P0A6S7); Phosphatidate cytidylyltransferase (cdsA, b0175, P0ABG1); Phosphatidylglycerophosphatase A (pgpA, b0418, P18200); Phosphatidylglycerophosphatase B (pgpB, b1278, P0A924); Phosphatidylserine decarboxylase proenzyme (psd, b4160, P0A8K1)

Metabolites:
CDP-DG(19:1(9Z)/18:1(9Z)); CL(18:1(9Z)/16:0/18:1(9Z)/19:0cycv8c); Carbon dioxide; Coenzyme A; Cytidine monophosphate; Cytidine triphosphate; DG(19:1(9Z)/18:1(9Z)/0:0); Dihydroxyacetone phosphate; Ethanolamine; Glycerol 3-phosphate; Hydrogen ion; L-Serine; LPA(18:1(9Z)/0:0); NADP; NADPH; Octadecenoyl-CoA (N-C18:1CoA); PE(16:0/19:0cycw8c); PG(18:1(9Z)/18:1(9Z)); PGP(18:1(9Z)/18:1(9Z)); PS(16:0/19:iso); PS(19:iso/18:1(9Z)); Phosphate; Pyrophosphate; Stearoyl-CoA; Water

Reactions of these enzymes among the pathway's metabolites:
1. Dihydroxyacetone phosphate + Hydrogen Ion + NADPH => NADP + Glycerol 3-phosphate; enzyme: Glycerol-3-phosphate dehydrogenase [NAD(P)+] (gpsA)
2. DG(19:1(9Z)/18:1(9Z)/0:0) + Hydrogen Ion + Cytidine triphosphate => Pyrophosphate + CDP-DG(19:1(9Z)/18:1(9Z)); enzyme: Phosphatidate cytidylyltransferase (cdsA)
3. CDP-DG(19:1(9Z)/18:1(9Z)) + Glycerol 3-phosphate => Hydrogen Ion + Cytidine monophosphate + PGP(18:1(9Z)/18:1(9Z)); enzyme: CDP-diacylglycerol--glycerol-3-phosphate 3-phosphatidyltransferase (pgsA)
4. PGP(18:1(9Z)/18:1(9Z)) + Water => Phosphate + PG(18:1(9Z)/18:1(9Z)); enzyme: Phosphatidylglycerophosphatase A (pgpA), Phosphatidylglycerophosphatase B (pgpB)